One subsystem of SRR9274978.asm1 (Gibbons-Lab/2021_microbiome_course_data), a genome-scale metabolic model of an organism or community that the file does not name: 4 reactions and 12 genes.
The model file names no subsystems; reactions are grouped by the subsystem or pathway that their identifiers have in BiGG, VMH, KEGG or MetaCyc, so a group may be only a fragment of its pathway.

1. GABA transport via ABC system  periplasm
   4-Aminobutanoate [periplasm] + ATP [cytosol] + H2O [cytosol] => 4-Aminobutanoate [cytosol] + ADP [cytosol] + H+ [cytosol] + Phosphate [cytosol]
   Genes: k141_104_207 and k141_104_88

2. Carnosine transport via ABC system  periplasm
   ATP [cytosol] + L-Carnosine [periplasm] + H2O [cytosol] => ADP [cytosol] + L-Carnosine [cytosol] + H+ [cytosol] + Phosphate [cytosol]
   Genes: (k141_100_183 and k141_100_217 and k141_108_134 and k141_108_135) or (k141_100_183 and k141_100_217 and k141_108_131 and k141_108_134 and k141_108_135)

3. Phenylacetaldehyde transport via ABC system  periplasm
   ATP [cytosol] + H2O [cytosol] + Phenylacetaldehyde [periplasm] => ADP [cytosol] + H+ [cytosol] + Phenylacetaldehyde [cytosol] + Phosphate [cytosol]
   Genes: k141_107_14

4. Urea transport via ABC system (periplasm)
   ATP [cytosol] + H2O [cytosol] + Urea [periplasm] => ADP [cytosol] + H+ [cytosol] + Phosphate [cytosol] + Urea [cytosol]
   Genes: (k141_108_94 and k141_108_96 and k141_108_97) or (k141_108_93 and k141_108_94 and k141_108_96 and k141_108_97)

Subsystem: Transport, ABC system